One subsystem of Pseudomonas_SEED_model (gregmedlock/psy_recon), a genome-scale metabolic model of an organism or community that the file does not name: 17 reactions and 40 genes.
The model file names no subsystems; reactions are grouped by the subsystem or pathway that their identifiers have in BiGG, VMH, KEGG or MetaCyc, so a group may be only a fragment of its pathway.

- H2O + N-Acetyl-L-aspartate ⇌ Acetate + L-Aspartate in the cytosol_0. N-Acetyl-L-aspartate amidohydrolase (EC 3.5.1.15), encoded by AAO56773.1.
- H2O + O2 + L-Aspartate → NH3 + H2O2 + Oxaloacetate in the cytosol_0. L-Aspartic acid:oxygen oxidoreductase (deaminating) (EC 1.4.3.16, 1.4.3.2), encoded by AAO57681.1.
- 2-Oxoglutarate + L-Aspartate ⇌ L-Glutamate + Oxaloacetate in the cytosol_0. L-Aspartate:2-oxoglutarate aminotransferase (EC 2.6.1.1), encoded by AAO56418.1 or AAO58923.1.
- L-Glutamine + D-fructose-6-phosphate ⇌ L-Glutamate + D-Glucosamine phosphate in the cytosol_0. L glutamine D fructose 6 phosphate isomerase deaminating (EC 2.6.1.16), encoded by AAO55299.1.
- 2 H2O + NAD + 1-Pyrroline-5-carboxylate ⇌ NADH + L-Glutamate + H+ in the cytosol_0. S 1 pyrroline 5 carboxylate NAD plus oxidoreductase (EC 1.5.1.12), encoded by AAO58445.1.
- H2O + NAD + L-Glutamate ⇌ NADH + NH3 + 2-Oxoglutarate + H+ in the cytosol_0. L-Glutamate:NAD+ oxidoreductase (deaminating) (EC 1.4.1.2, 1.4.1.3, 1.4.1.4), encoded by AAO57226.1.
- 2-Oxoglutarate + GABA ⇌ L-Glutamate + 4-Oxobutanoate in the cytosol_0. 4-Aminobutanoate:2-oxoglutarate aminotransferase (EC 2.6.1.19), encoded by AAO55408.1 or AAO53805.1 or AAO53846.1.
- ATP + NH3 + L-Glutamate → ADP + Phosphate + L-Glutamine + H+ in the cytosol_0. L-Glutamate:ammonia ligase (ADP-forming) (EC 6.3.1.2), encoded by AAO53903.1.
- H2O + ATP + L-Aspartate + L-Glutamine → PPi + AMP + L-Glutamate + 2 H+ + L-Asparagine in the cytosol_0. L-aspartate:L-glutamine amido-ligase (AMP-forming) (EC 6.3.5.4), encoded by AAO55153.1.
- NADP + 2 L-Glutamate ⇌ NADPH + 2-Oxoglutarate + L-Glutamine + H+ in the cytosol_0. L-Glutamate:NADP+ oxidoreductase (transaminating) (EC 1.4.1.13), encoded by AAO58548.1 and (AAO55872.1 or AAO56195.1 or AAO57809.1 or AAO55241.1 or AAO55768.1 or AAO56089.1 or AAO55742.1 or AAO58541.1 or AAO56528.1 or AAO54703.1 or AAO55613.1 or AAO56954.1 or AAO54252.1 or AAO54229.1 or ADD52999.1 or AAO58264.1 or AAO56893.1 or AAO55788.1 or AAO53878.1 or AAO58550.1).
- H2O + L-Glutamine → NH3 + L-Glutamate in the cytosol_0. L-Glutamine amidohydrolase (EC 3.5.1.2, 3.5.1.38, 6.3.5.4), encoded by AAO55995.1.
- H2O + NADP + 4-Oxobutanoate → NADPH + Succinate + 2 H+ in the cytosol_0. Succinate-semialdehyde:NADP+ oxidoreductase (EC 1.2.1.16, 1.2.1.79), encoded by AAO56162.1.
- H2O + NAD + 4-Oxobutanoate → NADH + Succinate + 2 H+ in the cytosol_0. Succinate-semialdehyde:NAD+ oxidoreductase (EC 1.2.1.16, 1.2.1.24), encoded by AAO56162.1.
- ATP + L-Aspartate + Citrulline ⇌ PPi + AMP + 2 H+ + L-Argininosuccinate in the cytosol_0. L-Citrulline:L-aspartate ligase (AMP-forming) (EC 6.3.4.5), encoded by AAO57611.1.
- L-Argininosuccinate ⇌ L-Arginine + Fumarate in the cytosol_0. 2 Nomega L argininosuccinate arginine lyase fumarate forming (EC 4.3.2.1), encoded by AAO53748.1 or AAO53679.1.
- L-Aspartate ⇌ NH3 + Fumarate in the cytosol_0. L-Aspartate ammonia-lyase (EC 3.5.1.38, 4.3.1.1), encoded by AAO58918.1.
- H2O + 2 ATP + CO2 + NH3 ⇌ 2 ADP + Phosphate + 3 H+ + Carbamoylphosphate in the cytosol_0. Carbon dioxide ammonia ligase ADP forming carbamate phosphorylating (EC 6.3.4.16, 6.3.4.16-), encoded by AAO55072.1.

Subsystem: Alanine, aspartate and glutamate metabolism